A KEGG organism pathway
Organism: Burkholderia sp. JP2-270 (Prokaryotes > Bacteria > Betaproteobacteria > Burkholderia)
Genes are placed on KEGG's reference pathway by orthology. The organism may not use every step.

[Reactions]
Ethylbenzene => Styrene. Ethylbenzene <=> Styrene + 2 H+ (R05424, EC 1.14.12.12). Catalysed by naphthalene 1,2-dioxygenase ferredoxin component: DM992_22155.
Ethylbenzene => (S)-1-Phenylethanol. Ethylbenzene + Oxygen + NADH + H+ <=> (S)-1-Phenylethanol + NAD+ + H2O (R05425, EC 1.14.12.12). Catalysed by naphthalene 1,2-dioxygenase ferredoxin component: DM992_22155.
Acetophenone => 2-Hydroxyacetophenone. 2 Acetophenone + Oxygen <=> 2 2-Hydroxyacetophenone (R05427, EC 1.14.12.12). Catalysed by naphthalene 1,2-dioxygenase ferredoxin component: DM992_22155.
Benzoylacetyl-CoA => Acetyl-CoA + Benzoyl-CoA. Benzoylacetyl-CoA + CoA <=> Benzoyl-CoA + Acetyl-CoA (R05506, EC 2.3.1.16). Catalysed by acetyl-CoA acyltransferase: DM992_06355.
(S)-1-Phenylethanol => Acetophenone. (S)-1-Phenylethanol + Oxygen + NADH + H+ <=> Acetophenone + NAD+ + 2 H2O (R05426, EC 1.14.12.12). Catalysed by naphthalene 1,2-dioxygenase ferredoxin component: DM992_22155.

This pathway is Ethylbenzene degradation - Burkholderia sp. JP2-270.
KEGG pathway burk00642
Class: Metabolism > Xenobiotics biodegradation and metabolism
